One subsystem of AGORA2 Salmonella enterica subsp enterica serovar Gallinarum pullorum str RKS5078, a genome-scale metabolic model of Salmonella enterica subsp enterica serovar Gallinarum pullorum str RKS5078, version 2.01: 3 reactions and 1 gene.

1. a-galactosidase (melibiose), EC 3.2.1.22
   H2O + Melibiose => D-Galactose + D-glucose  (cytosol)
   Genes: SPUL_RS20880

2. a-galactosidase (stachyose), EC 3.2.1.22
   H2O + Stachyose <=> D-Galactose + Raffinose  (cytosol)
   Genes: SPUL_RS20880

3. Raffinose galactohydrolase, EC 3.2.1.22
   H2O + Raffinose => D-Galactose + Sucrose  (cytosol)
   Genes: SPUL_RS20880

Subsystem: Plant polysaccharide degradation